Reactions with no subsystem in Homo sapiens (part 68 of 94)
Subsystem of ecHuman-GEM-isozyme (HanhanXioyoge/ECOMAP), a genome-scale metabolic model of Homo sapiens. It holds 22044 reactions and 1890 genes.

16184. MAR05276_EXP_7
   809 ATP + 1618 H2O + plasminogen -> 809 ADP + 37 alanine + 42 arginine + 40 asparagine + 36 aspartate + 48 cysteine + 56 glutamate + 31 glutamine + 62 glycine + 810 H+ + 24 histidine + 22 isoleucine + 48 leucine + 49 lysine + 11 methionine + 21 phenylalanine + 809 Pi + 69 proline + 56 serine + 61 threonine + 19 tryptophan + 30 tyrosine + 48 valine  (lysosome)
   Genes: CTSD

16185. MAR05276_EXP_8
   809 ATP + 1618 H2O + plasminogen -> 809 ADP + 37 alanine + 42 arginine + 40 asparagine + 36 aspartate + 48 cysteine + 56 glutamate + 31 glutamine + 62 glycine + 810 H+ + 24 histidine + 22 isoleucine + 48 leucine + 49 lysine + 11 methionine + 21 phenylalanine + 809 Pi + 69 proline + 56 serine + 61 threonine + 19 tryptophan + 30 tyrosine + 48 valine  (lysosome)
   Genes: CTSL

16186. MAR05276_EXP_9
   809 ATP + 1618 H2O + plasminogen -> 809 ADP + 37 alanine + 42 arginine + 40 asparagine + 36 aspartate + 48 cysteine + 56 glutamate + 31 glutamine + 62 glycine + 810 H+ + 24 histidine + 22 isoleucine + 48 leucine + 49 lysine + 11 methionine + 21 phenylalanine + 809 Pi + 69 proline + 56 serine + 61 threonine + 19 tryptophan + 30 tyrosine + 48 valine  (lysosome)
   Genes: CTSV

16187. MAR05278_EXP_1
   621 ATP + 1242 H2O + prothrombin -> 621 ADP + 42 alanine + 44 arginine + 25 asparagine + 35 aspartate + 26 cysteine + 51 glutamate + 26 glutamine + 49 glycine + 634 H+ + 13 histidine + 22 isoleucine + 51 leucine + 29 lysine + 9 methionine + 21 phenylalanine + 621 Pi + 33 proline + 38 serine + 36 threonine + 14 tryptophan + 21 tyrosine + 37 valine  (lysosome)
   Genes: CTSA

16188. MAR05278_EXP_10
   621 ATP + 1242 H2O + prothrombin -> 621 ADP + 42 alanine + 44 arginine + 25 asparagine + 35 aspartate + 26 cysteine + 51 glutamate + 26 glutamine + 49 glycine + 634 H+ + 13 histidine + 22 isoleucine + 51 leucine + 29 lysine + 9 methionine + 21 phenylalanine + 621 Pi + 33 proline + 38 serine + 36 threonine + 14 tryptophan + 21 tyrosine + 37 valine  (lysosome)
   Genes: CTSK

16189. MAR05278_EXP_11
   621 ATP + 1242 H2O + prothrombin -> 621 ADP + 42 alanine + 44 arginine + 25 asparagine + 35 aspartate + 26 cysteine + 51 glutamate + 26 glutamine + 49 glycine + 634 H+ + 13 histidine + 22 isoleucine + 51 leucine + 29 lysine + 9 methionine + 21 phenylalanine + 621 Pi + 33 proline + 38 serine + 36 threonine + 14 tryptophan + 21 tyrosine + 37 valine  (lysosome)
   Genes: CTSS

16190. MAR05278_EXP_12
   621 ATP + 1242 H2O + prothrombin -> 621 ADP + 42 alanine + 44 arginine + 25 asparagine + 35 aspartate + 26 cysteine + 51 glutamate + 26 glutamine + 49 glycine + 634 H+ + 13 histidine + 22 isoleucine + 51 leucine + 29 lysine + 9 methionine + 21 phenylalanine + 621 Pi + 33 proline + 38 serine + 36 threonine + 14 tryptophan + 21 tyrosine + 37 valine  (lysosome)
   Genes: CTSB

16191. MAR05278_EXP_13
   621 ATP + 1242 H2O + prothrombin -> 621 ADP + 42 alanine + 44 arginine + 25 asparagine + 35 aspartate + 26 cysteine + 51 glutamate + 26 glutamine + 49 glycine + 634 H+ + 13 histidine + 22 isoleucine + 51 leucine + 29 lysine + 9 methionine + 21 phenylalanine + 621 Pi + 33 proline + 38 serine + 36 threonine + 14 tryptophan + 21 tyrosine + 37 valine  (lysosome)
   Genes: TPP1

16192. MAR05278_EXP_14
   621 ATP + 1242 H2O + prothrombin -> 621 ADP + 42 alanine + 44 arginine + 25 asparagine + 35 aspartate + 26 cysteine + 51 glutamate + 26 glutamine + 49 glycine + 634 H+ + 13 histidine + 22 isoleucine + 51 leucine + 29 lysine + 9 methionine + 21 phenylalanine + 621 Pi + 33 proline + 38 serine + 36 threonine + 14 tryptophan + 21 tyrosine + 37 valine  (lysosome)
   Genes: CTSW

16193. MAR05278_EXP_15
   621 ATP + 1242 H2O + prothrombin -> 621 ADP + 42 alanine + 44 arginine + 25 asparagine + 35 aspartate + 26 cysteine + 51 glutamate + 26 glutamine + 49 glycine + 634 H+ + 13 histidine + 22 isoleucine + 51 leucine + 29 lysine + 9 methionine + 21 phenylalanine + 621 Pi + 33 proline + 38 serine + 36 threonine + 14 tryptophan + 21 tyrosine + 37 valine  (lysosome)
   Genes: CTSF

16194. MAR05278_EXP_16
   621 ATP + 1242 H2O + prothrombin -> 621 ADP + 42 alanine + 44 arginine + 25 asparagine + 35 aspartate + 26 cysteine + 51 glutamate + 26 glutamine + 49 glycine + 634 H+ + 13 histidine + 22 isoleucine + 51 leucine + 29 lysine + 9 methionine + 21 phenylalanine + 621 Pi + 33 proline + 38 serine + 36 threonine + 14 tryptophan + 21 tyrosine + 37 valine  (lysosome)
   Genes: CTSE

16195. MAR05278_EXP_17
   621 ATP + 1242 H2O + prothrombin -> 621 ADP + 42 alanine + 44 arginine + 25 asparagine + 35 aspartate + 26 cysteine + 51 glutamate + 26 glutamine + 49 glycine + 634 H+ + 13 histidine + 22 isoleucine + 51 leucine + 29 lysine + 9 methionine + 21 phenylalanine + 621 Pi + 33 proline + 38 serine + 36 threonine + 14 tryptophan + 21 tyrosine + 37 valine  (lysosome)
   Genes: CTSO

16196. MAR05278_EXP_2
   621 ATP + 1242 H2O + prothrombin -> 621 ADP + 42 alanine + 44 arginine + 25 asparagine + 35 aspartate + 26 cysteine + 51 glutamate + 26 glutamine + 49 glycine + 634 H+ + 13 histidine + 22 isoleucine + 51 leucine + 29 lysine + 9 methionine + 21 phenylalanine + 621 Pi + 33 proline + 38 serine + 36 threonine + 14 tryptophan + 21 tyrosine + 37 valine  (lysosome)
   Genes: CTSG

16197. MAR05278_EXP_3
   621 ATP + 1242 H2O + prothrombin -> 621 ADP + 42 alanine + 44 arginine + 25 asparagine + 35 aspartate + 26 cysteine + 51 glutamate + 26 glutamine + 49 glycine + 634 H+ + 13 histidine + 22 isoleucine + 51 leucine + 29 lysine + 9 methionine + 21 phenylalanine + 621 Pi + 33 proline + 38 serine + 36 threonine + 14 tryptophan + 21 tyrosine + 37 valine  (lysosome)
   Genes: LGMN

16198. MAR05278_EXP_4
   621 ATP + 1242 H2O + prothrombin -> 621 ADP + 42 alanine + 44 arginine + 25 asparagine + 35 aspartate + 26 cysteine + 51 glutamate + 26 glutamine + 49 glycine + 634 H+ + 13 histidine + 22 isoleucine + 51 leucine + 29 lysine + 9 methionine + 21 phenylalanine + 621 Pi + 33 proline + 38 serine + 36 threonine + 14 tryptophan + 21 tyrosine + 37 valine  (lysosome)
   Genes: CTSZ

16199. MAR05278_EXP_5
   621 ATP + 1242 H2O + prothrombin -> 621 ADP + 42 alanine + 44 arginine + 25 asparagine + 35 aspartate + 26 cysteine + 51 glutamate + 26 glutamine + 49 glycine + 634 H+ + 13 histidine + 22 isoleucine + 51 leucine + 29 lysine + 9 methionine + 21 phenylalanine + 621 Pi + 33 proline + 38 serine + 36 threonine + 14 tryptophan + 21 tyrosine + 37 valine  (lysosome)
   Genes: CTSH

16200. MAR05278_EXP_6
   621 ATP + 1242 H2O + prothrombin -> 621 ADP + 42 alanine + 44 arginine + 25 asparagine + 35 aspartate + 26 cysteine + 51 glutamate + 26 glutamine + 49 glycine + 634 H+ + 13 histidine + 22 isoleucine + 51 leucine + 29 lysine + 9 methionine + 21 phenylalanine + 621 Pi + 33 proline + 38 serine + 36 threonine + 14 tryptophan + 21 tyrosine + 37 valine  (lysosome)
   Genes: CTSC

16201. MAR05278_EXP_7
   621 ATP + 1242 H2O + prothrombin -> 621 ADP + 42 alanine + 44 arginine + 25 asparagine + 35 aspartate + 26 cysteine + 51 glutamate + 26 glutamine + 49 glycine + 634 H+ + 13 histidine + 22 isoleucine + 51 leucine + 29 lysine + 9 methionine + 21 phenylalanine + 621 Pi + 33 proline + 38 serine + 36 threonine + 14 tryptophan + 21 tyrosine + 37 valine  (lysosome)
   Genes: CTSD

16202. MAR05278_EXP_8
   621 ATP + 1242 H2O + prothrombin -> 621 ADP + 42 alanine + 44 arginine + 25 asparagine + 35 aspartate + 26 cysteine + 51 glutamate + 26 glutamine + 49 glycine + 634 H+ + 13 histidine + 22 isoleucine + 51 leucine + 29 lysine + 9 methionine + 21 phenylalanine + 621 Pi + 33 proline + 38 serine + 36 threonine + 14 tryptophan + 21 tyrosine + 37 valine  (lysosome)
   Genes: CTSL

16203. MAR05278_EXP_9
   621 ATP + 1242 H2O + prothrombin -> 621 ADP + 42 alanine + 44 arginine + 25 asparagine + 35 aspartate + 26 cysteine + 51 glutamate + 26 glutamine + 49 glycine + 634 H+ + 13 histidine + 22 isoleucine + 51 leucine + 29 lysine + 9 methionine + 21 phenylalanine + 621 Pi + 33 proline + 38 serine + 36 threonine + 14 tryptophan + 21 tyrosine + 37 valine  (lysosome)
   Genes: CTSV

16204. MAR05280_EXP_1
   MAM00186l + 697 ATP + 1394 H2O -> 697 ADP + 61 alanine + 27 arginine + 34 asparagine + 45 aspartate + 40 cysteine + 42 glutamate + 17 glutamine + 52 glycine + 699 H+ + 19 histidine + 15 isoleucine + 65 leucine + 58 lysine + 10 methionine + 28 phenylalanine + 697 Pi + 32 proline + 41 serine + 30 threonine + 8 tryptophan + 26 tyrosine + 48 valine  (lysosome)
   Genes: CTSA

16205. MAR05280_EXP_10
   MAM00186l + 697 ATP + 1394 H2O -> 697 ADP + 61 alanine + 27 arginine + 34 asparagine + 45 aspartate + 40 cysteine + 42 glutamate + 17 glutamine + 52 glycine + 699 H+ + 19 histidine + 15 isoleucine + 65 leucine + 58 lysine + 10 methionine + 28 phenylalanine + 697 Pi + 32 proline + 41 serine + 30 threonine + 8 tryptophan + 26 tyrosine + 48 valine  (lysosome)
   Genes: CTSK

16206. MAR05280_EXP_11
   MAM00186l + 697 ATP + 1394 H2O -> 697 ADP + 61 alanine + 27 arginine + 34 asparagine + 45 aspartate + 40 cysteine + 42 glutamate + 17 glutamine + 52 glycine + 699 H+ + 19 histidine + 15 isoleucine + 65 leucine + 58 lysine + 10 methionine + 28 phenylalanine + 697 Pi + 32 proline + 41 serine + 30 threonine + 8 tryptophan + 26 tyrosine + 48 valine  (lysosome)
   Genes: CTSS

16207. MAR05280_EXP_12
   MAM00186l + 697 ATP + 1394 H2O -> 697 ADP + 61 alanine + 27 arginine + 34 asparagine + 45 aspartate + 40 cysteine + 42 glutamate + 17 glutamine + 52 glycine + 699 H+ + 19 histidine + 15 isoleucine + 65 leucine + 58 lysine + 10 methionine + 28 phenylalanine + 697 Pi + 32 proline + 41 serine + 30 threonine + 8 tryptophan + 26 tyrosine + 48 valine  (lysosome)
   Genes: CTSB

16208. MAR05280_EXP_13
   MAM00186l + 697 ATP + 1394 H2O -> 697 ADP + 61 alanine + 27 arginine + 34 asparagine + 45 aspartate + 40 cysteine + 42 glutamate + 17 glutamine + 52 glycine + 699 H+ + 19 histidine + 15 isoleucine + 65 leucine + 58 lysine + 10 methionine + 28 phenylalanine + 697 Pi + 32 proline + 41 serine + 30 threonine + 8 tryptophan + 26 tyrosine + 48 valine  (lysosome)
   Genes: TPP1

16209. MAR05280_EXP_14
   MAM00186l + 697 ATP + 1394 H2O -> 697 ADP + 61 alanine + 27 arginine + 34 asparagine + 45 aspartate + 40 cysteine + 42 glutamate + 17 glutamine + 52 glycine + 699 H+ + 19 histidine + 15 isoleucine + 65 leucine + 58 lysine + 10 methionine + 28 phenylalanine + 697 Pi + 32 proline + 41 serine + 30 threonine + 8 tryptophan + 26 tyrosine + 48 valine  (lysosome)
   Genes: CTSW

16210. MAR05280_EXP_15
   MAM00186l + 697 ATP + 1394 H2O -> 697 ADP + 61 alanine + 27 arginine + 34 asparagine + 45 aspartate + 40 cysteine + 42 glutamate + 17 glutamine + 52 glycine + 699 H+ + 19 histidine + 15 isoleucine + 65 leucine + 58 lysine + 10 methionine + 28 phenylalanine + 697 Pi + 32 proline + 41 serine + 30 threonine + 8 tryptophan + 26 tyrosine + 48 valine  (lysosome)
   Genes: CTSF

16211. MAR05280_EXP_16
   MAM00186l + 697 ATP + 1394 H2O -> 697 ADP + 61 alanine + 27 arginine + 34 asparagine + 45 aspartate + 40 cysteine + 42 glutamate + 17 glutamine + 52 glycine + 699 H+ + 19 histidine + 15 isoleucine + 65 leucine + 58 lysine + 10 methionine + 28 phenylalanine + 697 Pi + 32 proline + 41 serine + 30 threonine + 8 tryptophan + 26 tyrosine + 48 valine  (lysosome)
   Genes: CTSE

16212. MAR05280_EXP_17
   MAM00186l + 697 ATP + 1394 H2O -> 697 ADP + 61 alanine + 27 arginine + 34 asparagine + 45 aspartate + 40 cysteine + 42 glutamate + 17 glutamine + 52 glycine + 699 H+ + 19 histidine + 15 isoleucine + 65 leucine + 58 lysine + 10 methionine + 28 phenylalanine + 697 Pi + 32 proline + 41 serine + 30 threonine + 8 tryptophan + 26 tyrosine + 48 valine  (lysosome)
   Genes: CTSO

16213. MAR05280_EXP_2
   MAM00186l + 697 ATP + 1394 H2O -> 697 ADP + 61 alanine + 27 arginine + 34 asparagine + 45 aspartate + 40 cysteine + 42 glutamate + 17 glutamine + 52 glycine + 699 H+ + 19 histidine + 15 isoleucine + 65 leucine + 58 lysine + 10 methionine + 28 phenylalanine + 697 Pi + 32 proline + 41 serine + 30 threonine + 8 tryptophan + 26 tyrosine + 48 valine  (lysosome)
   Genes: CTSG

16214. MAR05280_EXP_3
   MAM00186l + 697 ATP + 1394 H2O -> 697 ADP + 61 alanine + 27 arginine + 34 asparagine + 45 aspartate + 40 cysteine + 42 glutamate + 17 glutamine + 52 glycine + 699 H+ + 19 histidine + 15 isoleucine + 65 leucine + 58 lysine + 10 methionine + 28 phenylalanine + 697 Pi + 32 proline + 41 serine + 30 threonine + 8 tryptophan + 26 tyrosine + 48 valine  (lysosome)
   Genes: LGMN

16215. MAR05280_EXP_4
   MAM00186l + 697 ATP + 1394 H2O -> 697 ADP + 61 alanine + 27 arginine + 34 asparagine + 45 aspartate + 40 cysteine + 42 glutamate + 17 glutamine + 52 glycine + 699 H+ + 19 histidine + 15 isoleucine + 65 leucine + 58 lysine + 10 methionine + 28 phenylalanine + 697 Pi + 32 proline + 41 serine + 30 threonine + 8 tryptophan + 26 tyrosine + 48 valine  (lysosome)
   Genes: CTSZ

16216. MAR05280_EXP_5
   MAM00186l + 697 ATP + 1394 H2O -> 697 ADP + 61 alanine + 27 arginine + 34 asparagine + 45 aspartate + 40 cysteine + 42 glutamate + 17 glutamine + 52 glycine + 699 H+ + 19 histidine + 15 isoleucine + 65 leucine + 58 lysine + 10 methionine + 28 phenylalanine + 697 Pi + 32 proline + 41 serine + 30 threonine + 8 tryptophan + 26 tyrosine + 48 valine  (lysosome)
   Genes: CTSH

16217. MAR05280_EXP_6
   MAM00186l + 697 ATP + 1394 H2O -> 697 ADP + 61 alanine + 27 arginine + 34 asparagine + 45 aspartate + 40 cysteine + 42 glutamate + 17 glutamine + 52 glycine + 699 H+ + 19 histidine + 15 isoleucine + 65 leucine + 58 lysine + 10 methionine + 28 phenylalanine + 697 Pi + 32 proline + 41 serine + 30 threonine + 8 tryptophan + 26 tyrosine + 48 valine  (lysosome)
   Genes: CTSC

16218. MAR05280_EXP_7
   MAM00186l + 697 ATP + 1394 H2O -> 697 ADP + 61 alanine + 27 arginine + 34 asparagine + 45 aspartate + 40 cysteine + 42 glutamate + 17 glutamine + 52 glycine + 699 H+ + 19 histidine + 15 isoleucine + 65 leucine + 58 lysine + 10 methionine + 28 phenylalanine + 697 Pi + 32 proline + 41 serine + 30 threonine + 8 tryptophan + 26 tyrosine + 48 valine  (lysosome)
   Genes: CTSD

16219. MAR05280_EXP_8
   MAM00186l + 697 ATP + 1394 H2O -> 697 ADP + 61 alanine + 27 arginine + 34 asparagine + 45 aspartate + 40 cysteine + 42 glutamate + 17 glutamine + 52 glycine + 699 H+ + 19 histidine + 15 isoleucine + 65 leucine + 58 lysine + 10 methionine + 28 phenylalanine + 697 Pi + 32 proline + 41 serine + 30 threonine + 8 tryptophan + 26 tyrosine + 48 valine  (lysosome)
   Genes: CTSL

16220. MAR05280_EXP_9
   MAM00186l + 697 ATP + 1394 H2O -> 697 ADP + 61 alanine + 27 arginine + 34 asparagine + 45 aspartate + 40 cysteine + 42 glutamate + 17 glutamine + 52 glycine + 699 H+ + 19 histidine + 15 isoleucine + 65 leucine + 58 lysine + 10 methionine + 28 phenylalanine + 697 Pi + 32 proline + 41 serine + 30 threonine + 8 tryptophan + 26 tyrosine + 48 valine  (lysosome)
   Genes: CTSV

16221. MAR05285_EXP_1
   284 ATP + 568 H2O + STAR -> 284 ADP + 21 alanine + 20 arginine + 11 asparagine + 10 aspartate + 5 cysteine + 22 glutamate + 17 glutamine + 21 glycine + 277 H+ + 6 histidine + 10 isoleucine + 31 leucine + 19 lysine + 12 methionine + 6 phenylalanine + 284 Pi + 12 proline + 20 serine + 12 threonine + 5 tryptophan + 4 tyrosine + 21 valine  (lysosome)
   Genes: CTSA

16222. MAR05285_EXP_10
   284 ATP + 568 H2O + STAR -> 284 ADP + 21 alanine + 20 arginine + 11 asparagine + 10 aspartate + 5 cysteine + 22 glutamate + 17 glutamine + 21 glycine + 277 H+ + 6 histidine + 10 isoleucine + 31 leucine + 19 lysine + 12 methionine + 6 phenylalanine + 284 Pi + 12 proline + 20 serine + 12 threonine + 5 tryptophan + 4 tyrosine + 21 valine  (lysosome)
   Genes: CTSK

16223. MAR05285_EXP_11
   284 ATP + 568 H2O + STAR -> 284 ADP + 21 alanine + 20 arginine + 11 asparagine + 10 aspartate + 5 cysteine + 22 glutamate + 17 glutamine + 21 glycine + 277 H+ + 6 histidine + 10 isoleucine + 31 leucine + 19 lysine + 12 methionine + 6 phenylalanine + 284 Pi + 12 proline + 20 serine + 12 threonine + 5 tryptophan + 4 tyrosine + 21 valine  (lysosome)
   Genes: CTSS

16224. MAR05285_EXP_12
   284 ATP + 568 H2O + STAR -> 284 ADP + 21 alanine + 20 arginine + 11 asparagine + 10 aspartate + 5 cysteine + 22 glutamate + 17 glutamine + 21 glycine + 277 H+ + 6 histidine + 10 isoleucine + 31 leucine + 19 lysine + 12 methionine + 6 phenylalanine + 284 Pi + 12 proline + 20 serine + 12 threonine + 5 tryptophan + 4 tyrosine + 21 valine  (lysosome)
   Genes: CTSB

16225. MAR05285_EXP_13
   284 ATP + 568 H2O + STAR -> 284 ADP + 21 alanine + 20 arginine + 11 asparagine + 10 aspartate + 5 cysteine + 22 glutamate + 17 glutamine + 21 glycine + 277 H+ + 6 histidine + 10 isoleucine + 31 leucine + 19 lysine + 12 methionine + 6 phenylalanine + 284 Pi + 12 proline + 20 serine + 12 threonine + 5 tryptophan + 4 tyrosine + 21 valine  (lysosome)
   Genes: TPP1

16226. MAR05285_EXP_14
   284 ATP + 568 H2O + STAR -> 284 ADP + 21 alanine + 20 arginine + 11 asparagine + 10 aspartate + 5 cysteine + 22 glutamate + 17 glutamine + 21 glycine + 277 H+ + 6 histidine + 10 isoleucine + 31 leucine + 19 lysine + 12 methionine + 6 phenylalanine + 284 Pi + 12 proline + 20 serine + 12 threonine + 5 tryptophan + 4 tyrosine + 21 valine  (lysosome)
   Genes: CTSW

16227. MAR05285_EXP_15
   284 ATP + 568 H2O + STAR -> 284 ADP + 21 alanine + 20 arginine + 11 asparagine + 10 aspartate + 5 cysteine + 22 glutamate + 17 glutamine + 21 glycine + 277 H+ + 6 histidine + 10 isoleucine + 31 leucine + 19 lysine + 12 methionine + 6 phenylalanine + 284 Pi + 12 proline + 20 serine + 12 threonine + 5 tryptophan + 4 tyrosine + 21 valine  (lysosome)
   Genes: CTSF

16228. MAR05285_EXP_16
   284 ATP + 568 H2O + STAR -> 284 ADP + 21 alanine + 20 arginine + 11 asparagine + 10 aspartate + 5 cysteine + 22 glutamate + 17 glutamine + 21 glycine + 277 H+ + 6 histidine + 10 isoleucine + 31 leucine + 19 lysine + 12 methionine + 6 phenylalanine + 284 Pi + 12 proline + 20 serine + 12 threonine + 5 tryptophan + 4 tyrosine + 21 valine  (lysosome)
   Genes: CTSE

16229. MAR05285_EXP_17
   284 ATP + 568 H2O + STAR -> 284 ADP + 21 alanine + 20 arginine + 11 asparagine + 10 aspartate + 5 cysteine + 22 glutamate + 17 glutamine + 21 glycine + 277 H+ + 6 histidine + 10 isoleucine + 31 leucine + 19 lysine + 12 methionine + 6 phenylalanine + 284 Pi + 12 proline + 20 serine + 12 threonine + 5 tryptophan + 4 tyrosine + 21 valine  (lysosome)
   Genes: CTSO

16230. MAR05285_EXP_2
   284 ATP + 568 H2O + STAR -> 284 ADP + 21 alanine + 20 arginine + 11 asparagine + 10 aspartate + 5 cysteine + 22 glutamate + 17 glutamine + 21 glycine + 277 H+ + 6 histidine + 10 isoleucine + 31 leucine + 19 lysine + 12 methionine + 6 phenylalanine + 284 Pi + 12 proline + 20 serine + 12 threonine + 5 tryptophan + 4 tyrosine + 21 valine  (lysosome)
   Genes: CTSG

16231. MAR05285_EXP_3
   284 ATP + 568 H2O + STAR -> 284 ADP + 21 alanine + 20 arginine + 11 asparagine + 10 aspartate + 5 cysteine + 22 glutamate + 17 glutamine + 21 glycine + 277 H+ + 6 histidine + 10 isoleucine + 31 leucine + 19 lysine + 12 methionine + 6 phenylalanine + 284 Pi + 12 proline + 20 serine + 12 threonine + 5 tryptophan + 4 tyrosine + 21 valine  (lysosome)
   Genes: LGMN

16232. MAR05285_EXP_4
   284 ATP + 568 H2O + STAR -> 284 ADP + 21 alanine + 20 arginine + 11 asparagine + 10 aspartate + 5 cysteine + 22 glutamate + 17 glutamine + 21 glycine + 277 H+ + 6 histidine + 10 isoleucine + 31 leucine + 19 lysine + 12 methionine + 6 phenylalanine + 284 Pi + 12 proline + 20 serine + 12 threonine + 5 tryptophan + 4 tyrosine + 21 valine  (lysosome)
   Genes: CTSZ

16233. MAR05285_EXP_5
   284 ATP + 568 H2O + STAR -> 284 ADP + 21 alanine + 20 arginine + 11 asparagine + 10 aspartate + 5 cysteine + 22 glutamate + 17 glutamine + 21 glycine + 277 H+ + 6 histidine + 10 isoleucine + 31 leucine + 19 lysine + 12 methionine + 6 phenylalanine + 284 Pi + 12 proline + 20 serine + 12 threonine + 5 tryptophan + 4 tyrosine + 21 valine  (lysosome)
   Genes: CTSH

16234. MAR05285_EXP_6
   284 ATP + 568 H2O + STAR -> 284 ADP + 21 alanine + 20 arginine + 11 asparagine + 10 aspartate + 5 cysteine + 22 glutamate + 17 glutamine + 21 glycine + 277 H+ + 6 histidine + 10 isoleucine + 31 leucine + 19 lysine + 12 methionine + 6 phenylalanine + 284 Pi + 12 proline + 20 serine + 12 threonine + 5 tryptophan + 4 tyrosine + 21 valine  (lysosome)
   Genes: CTSC

16235. MAR05285_EXP_7
   284 ATP + 568 H2O + STAR -> 284 ADP + 21 alanine + 20 arginine + 11 asparagine + 10 aspartate + 5 cysteine + 22 glutamate + 17 glutamine + 21 glycine + 277 H+ + 6 histidine + 10 isoleucine + 31 leucine + 19 lysine + 12 methionine + 6 phenylalanine + 284 Pi + 12 proline + 20 serine + 12 threonine + 5 tryptophan + 4 tyrosine + 21 valine  (lysosome)
   Genes: CTSD

16236. MAR05285_EXP_8
   284 ATP + 568 H2O + STAR -> 284 ADP + 21 alanine + 20 arginine + 11 asparagine + 10 aspartate + 5 cysteine + 22 glutamate + 17 glutamine + 21 glycine + 277 H+ + 6 histidine + 10 isoleucine + 31 leucine + 19 lysine + 12 methionine + 6 phenylalanine + 284 Pi + 12 proline + 20 serine + 12 threonine + 5 tryptophan + 4 tyrosine + 21 valine  (lysosome)
   Genes: CTSL

16237. MAR05285_EXP_9
   284 ATP + 568 H2O + STAR -> 284 ADP + 21 alanine + 20 arginine + 11 asparagine + 10 aspartate + 5 cysteine + 22 glutamate + 17 glutamine + 21 glycine + 277 H+ + 6 histidine + 10 isoleucine + 31 leucine + 19 lysine + 12 methionine + 6 phenylalanine + 284 Pi + 12 proline + 20 serine + 12 threonine + 5 tryptophan + 4 tyrosine + 21 valine  (lysosome)
   Genes: CTSV

16238. MAR05287_EXP_1
   apocytochrome-C + 324 ATP + 648 H2O -> 324 ADP + 38 alanine + 23 arginine + 5 asparagine + 14 aspartate + 6 cysteine + 15 glutamate + 7 glutamine + 28 glycine + 316 H+ + 10 histidine + 6 isoleucine + 37 leucine + 14 lysine + 14 methionine + 10 phenylalanine + 324 Pi + 26 proline + 25 serine + 10 threonine + 3 tryptophan + 14 tyrosine + 20 valine  (lysosome)
   Genes: CTSA

16239. MAR05287_EXP_10
   apocytochrome-C + 324 ATP + 648 H2O -> 324 ADP + 38 alanine + 23 arginine + 5 asparagine + 14 aspartate + 6 cysteine + 15 glutamate + 7 glutamine + 28 glycine + 316 H+ + 10 histidine + 6 isoleucine + 37 leucine + 14 lysine + 14 methionine + 10 phenylalanine + 324 Pi + 26 proline + 25 serine + 10 threonine + 3 tryptophan + 14 tyrosine + 20 valine  (lysosome)
   Genes: CTSK

16240. MAR05287_EXP_11
   apocytochrome-C + 324 ATP + 648 H2O -> 324 ADP + 38 alanine + 23 arginine + 5 asparagine + 14 aspartate + 6 cysteine + 15 glutamate + 7 glutamine + 28 glycine + 316 H+ + 10 histidine + 6 isoleucine + 37 leucine + 14 lysine + 14 methionine + 10 phenylalanine + 324 Pi + 26 proline + 25 serine + 10 threonine + 3 tryptophan + 14 tyrosine + 20 valine  (lysosome)
   Genes: CTSS

16241. MAR05287_EXP_12
   apocytochrome-C + 324 ATP + 648 H2O -> 324 ADP + 38 alanine + 23 arginine + 5 asparagine + 14 aspartate + 6 cysteine + 15 glutamate + 7 glutamine + 28 glycine + 316 H+ + 10 histidine + 6 isoleucine + 37 leucine + 14 lysine + 14 methionine + 10 phenylalanine + 324 Pi + 26 proline + 25 serine + 10 threonine + 3 tryptophan + 14 tyrosine + 20 valine  (lysosome)
   Genes: CTSB

16242. MAR05287_EXP_13
   apocytochrome-C + 324 ATP + 648 H2O -> 324 ADP + 38 alanine + 23 arginine + 5 asparagine + 14 aspartate + 6 cysteine + 15 glutamate + 7 glutamine + 28 glycine + 316 H+ + 10 histidine + 6 isoleucine + 37 leucine + 14 lysine + 14 methionine + 10 phenylalanine + 324 Pi + 26 proline + 25 serine + 10 threonine + 3 tryptophan + 14 tyrosine + 20 valine  (lysosome)
   Genes: TPP1

16243. MAR05287_EXP_14
   apocytochrome-C + 324 ATP + 648 H2O -> 324 ADP + 38 alanine + 23 arginine + 5 asparagine + 14 aspartate + 6 cysteine + 15 glutamate + 7 glutamine + 28 glycine + 316 H+ + 10 histidine + 6 isoleucine + 37 leucine + 14 lysine + 14 methionine + 10 phenylalanine + 324 Pi + 26 proline + 25 serine + 10 threonine + 3 tryptophan + 14 tyrosine + 20 valine  (lysosome)
   Genes: CTSW

16244. MAR05287_EXP_15
   apocytochrome-C + 324 ATP + 648 H2O -> 324 ADP + 38 alanine + 23 arginine + 5 asparagine + 14 aspartate + 6 cysteine + 15 glutamate + 7 glutamine + 28 glycine + 316 H+ + 10 histidine + 6 isoleucine + 37 leucine + 14 lysine + 14 methionine + 10 phenylalanine + 324 Pi + 26 proline + 25 serine + 10 threonine + 3 tryptophan + 14 tyrosine + 20 valine  (lysosome)
   Genes: CTSF

16245. MAR05287_EXP_16
   apocytochrome-C + 324 ATP + 648 H2O -> 324 ADP + 38 alanine + 23 arginine + 5 asparagine + 14 aspartate + 6 cysteine + 15 glutamate + 7 glutamine + 28 glycine + 316 H+ + 10 histidine + 6 isoleucine + 37 leucine + 14 lysine + 14 methionine + 10 phenylalanine + 324 Pi + 26 proline + 25 serine + 10 threonine + 3 tryptophan + 14 tyrosine + 20 valine  (lysosome)
   Genes: CTSE

16246. MAR05287_EXP_17
   apocytochrome-C + 324 ATP + 648 H2O -> 324 ADP + 38 alanine + 23 arginine + 5 asparagine + 14 aspartate + 6 cysteine + 15 glutamate + 7 glutamine + 28 glycine + 316 H+ + 10 histidine + 6 isoleucine + 37 leucine + 14 lysine + 14 methionine + 10 phenylalanine + 324 Pi + 26 proline + 25 serine + 10 threonine + 3 tryptophan + 14 tyrosine + 20 valine  (lysosome)
   Genes: CTSO

16247. MAR05287_EXP_2
   apocytochrome-C + 324 ATP + 648 H2O -> 324 ADP + 38 alanine + 23 arginine + 5 asparagine + 14 aspartate + 6 cysteine + 15 glutamate + 7 glutamine + 28 glycine + 316 H+ + 10 histidine + 6 isoleucine + 37 leucine + 14 lysine + 14 methionine + 10 phenylalanine + 324 Pi + 26 proline + 25 serine + 10 threonine + 3 tryptophan + 14 tyrosine + 20 valine  (lysosome)
   Genes: CTSG

16248. MAR05287_EXP_3
   apocytochrome-C + 324 ATP + 648 H2O -> 324 ADP + 38 alanine + 23 arginine + 5 asparagine + 14 aspartate + 6 cysteine + 15 glutamate + 7 glutamine + 28 glycine + 316 H+ + 10 histidine + 6 isoleucine + 37 leucine + 14 lysine + 14 methionine + 10 phenylalanine + 324 Pi + 26 proline + 25 serine + 10 threonine + 3 tryptophan + 14 tyrosine + 20 valine  (lysosome)
   Genes: LGMN

16249. MAR05287_EXP_4
   apocytochrome-C + 324 ATP + 648 H2O -> 324 ADP + 38 alanine + 23 arginine + 5 asparagine + 14 aspartate + 6 cysteine + 15 glutamate + 7 glutamine + 28 glycine + 316 H+ + 10 histidine + 6 isoleucine + 37 leucine + 14 lysine + 14 methionine + 10 phenylalanine + 324 Pi + 26 proline + 25 serine + 10 threonine + 3 tryptophan + 14 tyrosine + 20 valine  (lysosome)
   Genes: CTSZ

16250. MAR05287_EXP_5
   apocytochrome-C + 324 ATP + 648 H2O -> 324 ADP + 38 alanine + 23 arginine + 5 asparagine + 14 aspartate + 6 cysteine + 15 glutamate + 7 glutamine + 28 glycine + 316 H+ + 10 histidine + 6 isoleucine + 37 leucine + 14 lysine + 14 methionine + 10 phenylalanine + 324 Pi + 26 proline + 25 serine + 10 threonine + 3 tryptophan + 14 tyrosine + 20 valine  (lysosome)
   Genes: CTSH

16251. MAR05287_EXP_6
   apocytochrome-C + 324 ATP + 648 H2O -> 324 ADP + 38 alanine + 23 arginine + 5 asparagine + 14 aspartate + 6 cysteine + 15 glutamate + 7 glutamine + 28 glycine + 316 H+ + 10 histidine + 6 isoleucine + 37 leucine + 14 lysine + 14 methionine + 10 phenylalanine + 324 Pi + 26 proline + 25 serine + 10 threonine + 3 tryptophan + 14 tyrosine + 20 valine  (lysosome)
   Genes: CTSC

16252. MAR05287_EXP_7
   apocytochrome-C + 324 ATP + 648 H2O -> 324 ADP + 38 alanine + 23 arginine + 5 asparagine + 14 aspartate + 6 cysteine + 15 glutamate + 7 glutamine + 28 glycine + 316 H+ + 10 histidine + 6 isoleucine + 37 leucine + 14 lysine + 14 methionine + 10 phenylalanine + 324 Pi + 26 proline + 25 serine + 10 threonine + 3 tryptophan + 14 tyrosine + 20 valine  (lysosome)
   Genes: CTSD

16253. MAR05287_EXP_8
   apocytochrome-C + 324 ATP + 648 H2O -> 324 ADP + 38 alanine + 23 arginine + 5 asparagine + 14 aspartate + 6 cysteine + 15 glutamate + 7 glutamine + 28 glycine + 316 H+ + 10 histidine + 6 isoleucine + 37 leucine + 14 lysine + 14 methionine + 10 phenylalanine + 324 Pi + 26 proline + 25 serine + 10 threonine + 3 tryptophan + 14 tyrosine + 20 valine  (lysosome)
   Genes: CTSL

16254. MAR05287_EXP_9
   apocytochrome-C + 324 ATP + 648 H2O -> 324 ADP + 38 alanine + 23 arginine + 5 asparagine + 14 aspartate + 6 cysteine + 15 glutamate + 7 glutamine + 28 glycine + 316 H+ + 10 histidine + 6 isoleucine + 37 leucine + 14 lysine + 14 methionine + 10 phenylalanine + 324 Pi + 26 proline + 25 serine + 10 threonine + 3 tryptophan + 14 tyrosine + 20 valine  (lysosome)
   Genes: CTSV

16255. MAR05291
   474 ATP + 948 H2O + LPL -> 474 ADP + 34 alanine + 22 arginine + 20 asparagine + 22 aspartate + 10 cysteine + 31 glutamate + 13 glutamine + 32 glycine + 470 H+ + 16 histidine + 25 isoleucine + 38 leucine + 35 lysine + 7 methionine + 21 phenylalanine + 474 Pi + 20 proline + 43 serine + 25 threonine + 9 tryptophan + 17 tyrosine + 35 valine  (lysosome)

16256. MAR05295_EXP_1, EC 3.6.3.9
   ATP [cytosol] + H2O [cytosol] + K+ [extracellular] + Na+ [cytosol] -> ADP [cytosol] + H+ [cytosol] + K+ [cytosol] + Na+ [extracellular] + Pi [cytosol]
   Genes: ATP1B4 and FXYD2 and ATP1A1

16257. MAR05295_EXP_10, EC 3.6.3.9
   ATP [cytosol] + H2O [cytosol] + K+ [extracellular] + Na+ [cytosol] -> ADP [cytosol] + H+ [cytosol] + K+ [cytosol] + Na+ [extracellular] + Pi [cytosol]
   Genes: ATP1B3 and ATP1A4 and FXYD2

16258. MAR05295_EXP_11, EC 3.6.3.9
   ATP [cytosol] + H2O [cytosol] + K+ [extracellular] + Na+ [cytosol] -> ADP [cytosol] + H+ [cytosol] + K+ [cytosol] + Na+ [extracellular] + Pi [cytosol]
   Genes: FXYD2 and ATP1B1 and ATP1A1

16259. MAR05295_EXP_12, EC 3.6.3.9
   ATP [cytosol] + H2O [cytosol] + K+ [extracellular] + Na+ [cytosol] -> ADP [cytosol] + H+ [cytosol] + K+ [cytosol] + Na+ [extracellular] + Pi [cytosol]
   Genes: ATP1B2 and FXYD2 and ATP1A1

16260. MAR05295_EXP_13, EC 3.6.3.9
   ATP [cytosol] + H2O [cytosol] + K+ [extracellular] + Na+ [cytosol] -> ADP [cytosol] + H+ [cytosol] + K+ [cytosol] + Na+ [extracellular] + Pi [cytosol]
   Genes: ATP1B3 and FXYD2 and ATP1A1

16261. MAR05295_EXP_14, EC 3.6.3.9
   ATP [cytosol] + H2O [cytosol] + K+ [extracellular] + Na+ [cytosol] -> ADP [cytosol] + H+ [cytosol] + K+ [cytosol] + Na+ [extracellular] + Pi [cytosol]
   Genes: ATP1A2 and ATP1B4 and FXYD2

16262. MAR05295_EXP_15, EC 3.6.3.9
   ATP [cytosol] + H2O [cytosol] + K+ [extracellular] + Na+ [cytosol] -> ADP [cytosol] + H+ [cytosol] + K+ [cytosol] + Na+ [extracellular] + Pi [cytosol]
   Genes: ATP1A2 and FXYD2 and ATP1B1

16263. MAR05295_EXP_16, EC 3.6.3.9
   ATP [cytosol] + H2O [cytosol] + K+ [extracellular] + Na+ [cytosol] -> ADP [cytosol] + H+ [cytosol] + K+ [cytosol] + Na+ [extracellular] + Pi [cytosol]
   Genes: ATP1A2 and ATP1B2 and FXYD2

16264. MAR05295_EXP_2, EC 3.6.3.9
   ATP [cytosol] + H2O [cytosol] + K+ [extracellular] + Na+ [cytosol] -> ADP [cytosol] + H+ [cytosol] + K+ [cytosol] + Na+ [extracellular] + Pi [cytosol]
   Genes: ATP1A2 and ATP1B3 and FXYD2

16265. MAR05295_EXP_3, EC 3.6.3.9
   ATP [cytosol] + H2O [cytosol] + K+ [extracellular] + Na+ [cytosol] -> ADP [cytosol] + H+ [cytosol] + K+ [cytosol] + Na+ [extracellular] + Pi [cytosol]
   Genes: ATP1B4 and ATP1A3 and FXYD2

16266. MAR05295_EXP_4, EC 3.6.3.9
   ATP [cytosol] + H2O [cytosol] + K+ [extracellular] + Na+ [cytosol] -> ADP [cytosol] + H+ [cytosol] + K+ [cytosol] + Na+ [extracellular] + Pi [cytosol]
   Genes: ATP1A3 and FXYD2 and ATP1B1

16267. MAR05295_EXP_5, EC 3.6.3.9
   ATP [cytosol] + H2O [cytosol] + K+ [extracellular] + Na+ [cytosol] -> ADP [cytosol] + H+ [cytosol] + K+ [cytosol] + Na+ [extracellular] + Pi [cytosol]
   Genes: ATP1A3 and ATP1B2 and FXYD2

16268. MAR05295_EXP_6, EC 3.6.3.9
   ATP [cytosol] + H2O [cytosol] + K+ [extracellular] + Na+ [cytosol] -> ADP [cytosol] + H+ [cytosol] + K+ [cytosol] + Na+ [extracellular] + Pi [cytosol]
   Genes: ATP1B3 and ATP1A3 and FXYD2

16269. MAR05295_EXP_7, EC 3.6.3.9
   ATP [cytosol] + H2O [cytosol] + K+ [extracellular] + Na+ [cytosol] -> ADP [cytosol] + H+ [cytosol] + K+ [cytosol] + Na+ [extracellular] + Pi [cytosol]
   Genes: ATP1B4 and ATP1A4 and FXYD2

16270. MAR05295_EXP_8, EC 3.6.3.9
   ATP [cytosol] + H2O [cytosol] + K+ [extracellular] + Na+ [cytosol] -> ADP [cytosol] + H+ [cytosol] + K+ [cytosol] + Na+ [extracellular] + Pi [cytosol]
   Genes: ATP1A4 and FXYD2 and ATP1B1

16271. MAR05295_EXP_9, EC 3.6.3.9
   ATP [cytosol] + H2O [cytosol] + K+ [extracellular] + Na+ [cytosol] -> ADP [cytosol] + H+ [cytosol] + K+ [cytosol] + Na+ [extracellular] + Pi [cytosol]
   Genes: ATP1B2 and ATP1A4 and FXYD2

16272. Fatty Acid Beta Oxidation (C16Dc->C14Dc), Peroxisomal
   CoA + H2O + NAD+ + O2 + Hexadecanedioyl Coenzyme A -> acetyl-CoA + H+ + H2O2 + NADH + Tetradecanedioyl Coenzyme A  (peroxisome)
   Genes: ACAA1 and EHHADH and HSD17B4 and ACOX1

16273. Fatty Acid Beta Oxidation (C14Dc->C12Dc), Peroxisomal
   CoA + H2O + NAD+ + O2 + Tetradecanedioyl Coenzyme A -> acetyl-CoA + H+ + H2O2 + NADH + Dodecanedioyl Coenzyme A  (peroxisome)
   Genes: ACAA1 and EHHADH and HSD17B4 and ACOX1

16274. Fatty Acid Activation (C16Dc), Endoplasmatic Reticulum
   ATP + CoA + Hexadecanediocacid -> AMP + PPi + Hexadecanedioyl Coenzyme A  (endoplasmic reticulum)
   Genes: ACSL5

16275. carbonate hydro-lyase (carbon-dioxide-forming), EC 4.2.1.1
   CO2 + H2O -> carbonate  (cytosol)
   Genes: CA12

16276. carbonate hydro-lyase (carbon-dioxide-forming), EC 4.2.1.1
   CO2 + H2O -> carbonate  (cytosol)
   Genes: CA7

16277. carbonate hydro-lyase (carbon-dioxide-forming), EC 4.2.1.1
   CO2 + H2O -> carbonate  (cytosol)
   Genes: CA5B

16278. carbonate hydro-lyase (carbon-dioxide-forming), EC 4.2.1.1
   CO2 + H2O -> carbonate  (cytosol)
   Genes: CA5A

16279. carbonate hydro-lyase (carbon-dioxide-forming), EC 4.2.1.1
   CO2 + H2O -> carbonate  (cytosol)
   Genes: CA13

16280. carbonate hydro-lyase (carbon-dioxide-forming), EC 4.2.1.1
   CO2 + H2O -> carbonate  (cytosol)
   Genes: CA2

16281. carbonate hydro-lyase (carbon-dioxide-forming), EC 4.2.1.1
   CO2 + H2O -> carbonate  (cytosol)
   Genes: CA9

16282. carbonate hydro-lyase (carbon-dioxide-forming), EC 4.2.1.1
   CO2 + H2O -> carbonate  (cytosol)
   Genes: CA14

16283. carbonate hydro-lyase (carbon-dioxide-forming), EC 4.2.1.1
   CO2 + H2O -> carbonate  (cytosol)
   Genes: CA6

16284. carbonate hydro-lyase (carbon-dioxide-forming), EC 4.2.1.1
   CO2 + H2O -> carbonate  (cytosol)
   Genes: CA1

16285. carbonate hydro-lyase (carbon-dioxide-forming), EC 4.2.1.1
   CO2 + H2O -> carbonate  (cytosol)
   Genes: NAE1

16286. carbonate hydro-lyase (carbon-dioxide-forming), EC 4.2.1.1
   CO2 + H2O -> carbonate  (cytosol)
   Genes: CA3

16287. carbonate hydro-lyase (carbon-dioxide-forming), EC 4.2.1.1
   CO2 + H2O -> carbonate  (cytosol)
   Genes: CA4

16288. carbonate hydro-lyase (carbon-dioxide-forming), EC 4.2.1.1
   CO2 + H2O -> carbonate  (extracellular)
   Genes: CA12

16289. carbonate hydro-lyase (carbon-dioxide-forming) (reversible), EC 4.2.1.1
   carbonate -> CO2 + H2O  (extracellular)
   Genes: CA12

16290. carbonate hydro-lyase (carbon-dioxide-forming) (reversible), EC 4.2.1.1
   carbonate -> CO2 + H2O  (extracellular)
   Genes: CA7

16291. carbonate hydro-lyase (carbon-dioxide-forming) (reversible), EC 4.2.1.1
   carbonate -> CO2 + H2O  (extracellular)
   Genes: CA5B

16292. carbonate hydro-lyase (carbon-dioxide-forming) (reversible), EC 4.2.1.1
   carbonate -> CO2 + H2O  (extracellular)
   Genes: CA5A

16293. carbonate hydro-lyase (carbon-dioxide-forming) (reversible), EC 4.2.1.1
   carbonate -> CO2 + H2O  (extracellular)
   Genes: CA13

16294. carbonate hydro-lyase (carbon-dioxide-forming) (reversible), EC 4.2.1.1
   carbonate -> CO2 + H2O  (extracellular)
   Genes: CA2

16295. carbonate hydro-lyase (carbon-dioxide-forming) (reversible), EC 4.2.1.1
   carbonate -> CO2 + H2O  (extracellular)
   Genes: CA9

16296. carbonate hydro-lyase (carbon-dioxide-forming) (reversible), EC 4.2.1.1
   carbonate -> CO2 + H2O  (extracellular)
   Genes: CA14

16297. carbonate hydro-lyase (carbon-dioxide-forming) (reversible), EC 4.2.1.1
   carbonate -> CO2 + H2O  (extracellular)
   Genes: CA6

16298. carbonate hydro-lyase (carbon-dioxide-forming) (reversible), EC 4.2.1.1
   carbonate -> CO2 + H2O  (extracellular)
   Genes: CA1

16299. carbonate hydro-lyase (carbon-dioxide-forming) (reversible), EC 4.2.1.1
   carbonate -> CO2 + H2O  (extracellular)
   Genes: NAE1

16300. carbonate hydro-lyase (carbon-dioxide-forming) (reversible), EC 4.2.1.1
   carbonate -> CO2 + H2O  (extracellular)
   Genes: CA3

16301. carbonate hydro-lyase (carbon-dioxide-forming) (reversible), EC 4.2.1.1
   carbonate -> CO2 + H2O  (extracellular)
   Genes: CA4

16302. MAR05409
   carbonate -> H+ + HCO3-  (extracellular)

16303. carbonate hydro-lyase (carbon-dioxide-forming), EC 4.2.1.1
   CO2 + H2O -> carbonate  (extracellular)
   Genes: CA7

16304. carbonate hydro-lyase (carbon-dioxide-forming), EC 4.2.1.1
   CO2 + H2O -> carbonate  (extracellular)
   Genes: CA5B

16305. carbonate hydro-lyase (carbon-dioxide-forming), EC 4.2.1.1
   CO2 + H2O -> carbonate  (extracellular)
   Genes: CA5A

16306. carbonate hydro-lyase (carbon-dioxide-forming), EC 4.2.1.1
   CO2 + H2O -> carbonate  (extracellular)
   Genes: CA13

16307. carbonate hydro-lyase (carbon-dioxide-forming), EC 4.2.1.1
   CO2 + H2O -> carbonate  (extracellular)
   Genes: CA2

16308. carbonate hydro-lyase (carbon-dioxide-forming), EC 4.2.1.1
   CO2 + H2O -> carbonate  (extracellular)
   Genes: CA9

16309. carbonate hydro-lyase (carbon-dioxide-forming), EC 4.2.1.1
   CO2 + H2O -> carbonate  (extracellular)
   Genes: CA14

16310. carbonate hydro-lyase (carbon-dioxide-forming), EC 4.2.1.1
   CO2 + H2O -> carbonate  (extracellular)
   Genes: CA6

16311. carbonate hydro-lyase (carbon-dioxide-forming), EC 4.2.1.1
   CO2 + H2O -> carbonate  (extracellular)
   Genes: CA1

16312. carbonate hydro-lyase (carbon-dioxide-forming), EC 4.2.1.1
   CO2 + H2O -> carbonate  (extracellular)
   Genes: NAE1

16313. carbonate hydro-lyase (carbon-dioxide-forming), EC 4.2.1.1
   CO2 + H2O -> carbonate  (extracellular)
   Genes: CA3